One subsystem of AGORA2 Escherichia coli KTE148, a genome-scale metabolic model of Escherichia coli KTE148, version 2.01: 30 reactions and 51 genes.

- 5-Dehydro-D-gluconate + H+ + NADPH ⇌ D-gluconate + NADP+ in the cytosol. 5-dehydro-D-gluconate reductase (EC 1.1.1.69), encoded by WK7_RS02120 or WP_000998695.1.
- ATP + D-gluconate → 6-Phospho-D-gluconate + ADP + H+ in the cytosol. gluconokinase (EC 2.7.1.12), encoded by (WP_000108320.1 or WK7_RS06725 or WK7_RS02110) or (WK7_RS02110 or WK7_RS06725 or WP_000108320.1).
- 6-Phospho-D-gluconate → 2-Dehydro-3-deoxy-D-gluconate 6-phosphate + H2O in the cytosol. 6-phosphogluconate dehydratase (EC 4.2.1.12), encoded by 1169391.3.1954_2.peg.
- 2-Dehydro-3-deoxy-D-gluconate 6-phosphate → Glyceraldehyde 3-phosphate + Pyruvate in the cytosol. 2-dehydro-3-deoxy-phosphogluconate aldolase (EC 4.1.2.14), no gene assigned.
- 2-deoxy-D-ribose 5-phosphate(2-) ⇌ Acetaldehyde + Glyceraldehyde 3-phosphate in the cytosol. 2-Deoxy-D-ribose-5-phosphate acetaldehyde-lyase (EC 4.1.2.4), encoded by WK7_RS23960.
- Glyceraldehyde 3-phosphate + Sedoheptulose 7-phosphate ⇌ D-Erythrose 4-phosphate + D-Fructose 6-phosphate in the cytosol. Transaldolase (EC 2.2.1.2), encoded by 1169391.3.2669_41.peg or 1169391.3.56_41.peg.
- Sedoheptulose 1,7-bisphosphate ⇌ Dihydroxyacetone phosphate + D-Erythrose 4-phosphate in the cytosol. Sedoheptulose 1,7-bisphosphate D-glyceraldehyde-3-phosphate-lyase (EC 4.1.2.13), encoded by WK7_RS09425 or WK7_RS13165 or WP_000440772.1.
- D-Erythrose 4-phosphate + D-xylulose 5-phosphate(2-) ⇌ D-Fructose 6-phosphate + Glyceraldehyde 3-phosphate in the cytosol. Transketolase (EC 2.2.1.1), encoded by 1169391.3.2670_42.peg or 1169391.3.3112_42.peg or 1169391.3.4085_42.peg or 1169391.3.590_44.peg or 1169391.3.591_43.peg.
- H+ + Thiamine diphosphate + D-xylulose 5-phosphate(2-) ⇌ alpha,beta-Dihydroxyethyl-ThDP + Glyceraldehyde 3-phosphate in the cytosol. D-xylulose-5-phosphate:thiamin diphosphate glycolaldehydetransferase, encoded by WP_000006816.1.
- alpha-D-Ribose 5-phosphate + D-xylulose 5-phosphate(2-) ⇌ Glyceraldehyde 3-phosphate + Sedoheptulose 7-phosphate in the cytosol. Transketolase (EC 2.2.1.1), encoded by 1169391.3.2670_42.peg or 1169391.3.3112_42.peg or 1169391.3.4085_42.peg or 1169391.3.590_44.peg or 1169391.3.591_43.peg.
- ATP + Sedoheptulose 7-phosphate → ADP + H+ + Sedoheptulose 1,7-bisphosphate in the cytosol. ATPSedoheptulose 7-phosphate 1-phosphotransferase (EC 2.7.1.11), encoded by WK7_RS04195.
- 6-Phospho-D-gluconate + NADP+ → CO2 + NADPH + D-ribulose 5-phosphate(2-) in the cytosol. Phosphogluconate Dehydrogenase (EC 1.1.1.351, 1.1.1.44), encoded by 1169391.3.2254_18.peg.
- D-ribulose 5-phosphate(2-) ⇌ D-xylulose 5-phosphate(2-) in the cytosol. Ribulose 5-Phosphate 3-Epimerase (EC 5.1.3.1), encoded by (WP_000816280.1 or WK7_RS06995) or (WP_001100981.1 or WK7_RS13425).
- alpha-D-Ribose 5-phosphate ⇌ D-ribulose 5-phosphate(2-) in the cytosol. Ribose-5-Phosphate Isomerase (EC 5.3.1.6), no gene assigned.
- ATP + 2-deoxy-D-ribose → 2-deoxy-D-ribose 5-phosphate(2-) + ADP + H+ in the cytosol. Deoxyribokinase (EC 2.7.1.15), encoded by WK7_RS23530 or WP_001545694.1 or WK7_RS01880 or WP_000350265.1 or WP_000621627.1 or WK7_RS05085 or WP_000285500.1.
- 2-Deoxy-D-ribose 1-phosphate ⇌ 2-deoxy-D-ribose 5-phosphate(2-) in the cytosol. 2-Deoxy-D-Ribose 1-Phosphate 1, 5-Phosphomutase Ec:5.4.2.7, encoded by (WK7_RS23950 or WP_000090646.1 or WP_000816471.1) or WK7_RS02780.
- D-Glucose 6-phosphate + NADP+ → 6-phospho-D-glucono-1,5-lactone + H+ + NADPH in the cytosol. glucose 6-phosphate dehydrogenase, encoded by WK7_RS14850 or WP_000301727.1.
- 6-phospho-D-glucono-1,5-lactone + H2O → 6-Phospho-D-gluconate + H+ in the cytosol. 6-Phosphogluconolactonase (EC 3.1.1.31), encoded by 1169391.3.771_32.peg.
- D-glucose [periplasm] + H2O [periplasm] + Ubiquinone-8 [cytosol] → D-gluconate [periplasm] + H+ [periplasm] + Ubiquinol-8 [cytosol]. Glucose dehydrogenase (ubiquinone-8 as acceptor), periplasmatic, no gene assigned.
- beta D-glucose + Menaquinone 8 ⇌ Gluconolactone + Menaquinol 8 in the cytosol. beta-D-Glucose:quinone 1-oxoreductase (menaquinone), encoded by 1169391.3.184_17.peg.
- beta D-glucose + Ubiquinone-8 → Gluconolactone + Ubiquinol-8 in the cytosol. beta-D-Glucose:quinone 1-oxoreductase (ubiquinone), irreversible, encoded by 1169391.3.184_17.peg.
- Sedoheptulose + ATP ⇌ Sedoheptulose 1-phosphate + ADP + H+ in the cytosol. ATP:Sedoheptulose 1-Phosphotransferase (EC 2.7.1.3), encoded by WK7_RS03900.
- 5-Dehydro-D-gluconate + H+ + NADH ⇌ L-Idonate + NAD+ in the cytosol. L-idonate 5-dehydrogenase (EC 1.1.1.264), encoded by (WK7_RS02115 or WP_001197414.1) or (WP_001197414.1 or WK7_RS02115).
- 5-Dehydro-D-gluconate + H+ + NADPH → L-Idonate + NADP+ in the cytosol. L-indonate 5-dehydrogenase (NADP) (EC 1.1.1.264), encoded by (WK7_RS02115 or WP_001197414.1) or (WP_001197414.1 or WK7_RS02115).
- alpha-D-Ribose 1-phosphate ⇌ alpha-D-Ribose 5-phosphate in the cytosol. Phosphopentomutase (EC 5.4.2.-, 5.4.2.2, 5.4.2.7), encoded by (WK7_RS23950 or WP_000090646.1 or WP_000816471.1) or (WK7_RS17465 or WP_000775774.1) or WK7_RS02780.
- ATP + alpha-D-Ribose 5-phosphate ⇌ AMP + H+ + 5-Phospho-alpha-D-ribose 1-diphosphate in the cytosol. Phosphoribosylpyrophosphate Synthetase (EC 2.7.6.1), encoded by WP_001298109.1 or WK7_RS18025.
- ATP + D-ribose → ADP + H+ + alpha-D-Ribose 5-phosphate in the cytosol. Ribokinase (EC 2.7.1.15), encoded by WP_000285500.1 or WP_001545694.1 or WK7_RS23530 or WK7_RS01880 or WP_000621627.1 or WK7_RS05085 or WP_000350265.1.
- ATP + D-ribulose → ADP + H+ + D-ribulose 5-phosphate(2-) in the cytosol. D-Ribulokinase (EC 2.7.1.47), encoded by (WK7_RS23540 or WP_000951882.1) or (WK7_RS13130 or WP_001195621.1).
- ATP + L-Ribulose → ADP + H+ + L-Ribulose 5-phosphate in the cytosol. L-ribulokinase (L-ribulose) (EC 2.7.1.16), encoded by WP_000951882.1 or WK7_RS23540.
- ATP + D-xylulose → ADP + H+ + D-xylulose 5-phosphate(2-) in the cytosol. Xylulokinase (EC 2.7.1.17), encoded by WK7_RS06045.

Genes: WK7_RS02120, WP_000998695.1, WK7_RS23530, WP_001545694.1, WK7_RS01880, WP_000350265.1, WP_000621627.1, WK7_RS05085, WP_000285500.1, WK7_RS23960, 1169391.3.1954_2.peg, WK7_RS09425, WK7_RS13165, WP_000440772.1, WK7_RS14850, WP_000301727.1, 1169391.3.2254_18.peg, WP_000108320.1, WK7_RS06725, WK7_RS02110, 1169391.3.184_17.peg, WK7_RS03900, WK7_RS02115, WP_001197414.1, WK7_RS04195, 1169391.3.771_32.peg, WK7_RS23950, WP_000090646.1, WP_000816471.1, WK7_RS17465, WP_000775774.1, WK7_RS02780, WP_001298109.1, WK7_RS18025, WK7_RS23540, WP_000951882.1, WK7_RS13130, WP_001195621.1, WP_000816280.1, WK7_RS06995, WP_001100981.1, WK7_RS13425, 1169391.3.2669_41.peg, 1169391.3.56_41.peg, WP_000006816.1, 1169391.3.2670_42.peg, 1169391.3.3112_42.peg, 1169391.3.4085_42.peg, 1169391.3.590_44.peg, 1169391.3.591_43.peg, WK7_RS06045

Subsystem: Pentose phosphate pathway